panAbiotrophia (opencobra/cobratoolbox): Histidine metabolism
Organism: Abiotrophia defectiva ATCC 49176
12 reactions and 10 genes.

1. ATP phosphoribosyltransferase, EC 2.4.2.17
   ATP + 5-Phospho-alpha-D-ribose 1-diphosphate -> Diphosphate + 1-(5-Phosphoribosyl)-ATP  (cytosol)
   Genes: 592010.4.peg.934 or 592010.4.peg.935 or 592010.4.peg.938

2. phosphoribosyl-ATP pyrophosphatase, EC 3.6.1.31
   H2O + 1-(5-Phosphoribosyl)-ATP -> H+ + Diphosphate + 1-(5-Phosphoribosyl)-AMP  (cytosol)
   Genes: 592010.4.peg.940 and 592010.4.peg.940

3. phosphoribosyl-AMP cyclohydrolase, EC 3.5.4.19
   H2O + 1-(5-Phosphoribosyl)-AMP -> 1-(5-Phosphoribosyl)-5-[(5-phosphoribosylamino)methylideneamino]imidazole-4-carboxamide  (cytosol)
   Genes: 592010.4.peg.940 and 592010.4.peg.940

4. 1-(5-phosphoribosyl)-5-[(5-phosphoribosylamino)methylideneamino)imidazole-4-carboxamide isomerase, EC 5.3.1.16
   1-(5-Phosphoribosyl)-5-[(5-phosphoribosylamino)methylideneamino]imidazole-4-carboxamide <-> 5-[(5-phospho-1-deoxyribulos-1-ylamino)methylideneamino]-1-(5-phosphoribosyl)imidazole-4-carboxamide  (cytosol)
   Genes: 592010.4.peg.938

5. Imidazole-glycerol-3-phosphate synthase, EC 2.4.2.-, 4.1.3.-, 4.3.2.
   L-glutamine + 5-[(5-phospho-1-deoxyribulos-1-ylamino)methylideneamino]-1-(5-phosphoribosyl)imidazole-4-carboxamide -> 5-Amino-1-(5-Phospho-D-ribosyl)imidazole-4-carboxamide + D-erythro-1-(Imidazol-4-yl)glycerol 3-phosphate + L-glutamate + H+  (cytosol)
   Genes: 592010.4.peg.937

6. imidazoleglycerol-phosphate dehydratase, EC 4.2.1.19
   D-erythro-1-(Imidazol-4-yl)glycerol 3-phosphate -> H2O + 3-(Imidazol-4-yl)-2-oxopropyl phosphate  (cytosol)
   Genes: 592010.4.peg.933

7. Histidinol-phosphate aminotransferase (EC 2.6.1.9)
   2-Oxoglutarate + L-Histidinol phosphate <-> L-glutamate + 3-(Imidazol-4-yl)-2-oxopropyl phosphate  (cytosol)
   Genes: 592010.4.peg.932

8. histidinol-phosphatase, EC 3.1.3.15
   H2O + L-Histidinol phosphate -> L-Histidinol + phosphate  (cytosol)
   Genes: 592010.4.peg.1589

9. histidinol dehydrogenase, EC 1.1.1.23
   H2O + L-Histidinol + 2 NAD+ -> 3 H+ + L-histidine + 2 NADH  (cytosol)
   Genes: 592010.4.peg.936 or 592010.4.peg.940

10. L-histidinol:NAD+ oxidoreductase
   L-Histidinol + NAD+ <-> H+ + L-Histidinal + NADH  (cytosol)
   Genes: 592010.4.peg.936

11. L-histidinal:NAD+ oxidoreductase
   H2O + L-Histidinal + NAD+ -> 2 H+ + L-histidine + NADH  (cytosol)
   Genes: 592010.4.peg.936

12. Imidazole Acetaldeyde Dehydrogenase, EC 1.2.1.3
   H2O + imidazole-4-acetaldehyde + NAD+ -> 2 H+ + imidazol-4-ylacetate + NADH  (cytosol)
   Genes: 592010.4.peg.2503